Path2Models BMID000000140403: Cyanoamino acid metabolism
Organism: Clostridium sp. BNL1100
10 reactions and 14 genes.
The model assigns no subsystems; reactions are grouped by the KEGG pathway of their KEGG reaction, so a group may be only a fragment of its pathway. Arrows are two-way because the pipeline did not curate directions.

1. 5,10-Methylenetetrahydrofolate:glycine hydroxymethyltransferase, EC 2.1.2.1
   (6R)-5,10-methylenetetrahydrofolate + H2O + glycine ⇌ L-serine + (6S)-5,6,7,8-tetrahydrofolate  (intracellular)
   Genes: Clo1100_1993 or Clo1100_2925 or MetaCyc_GJVM_1703_MONOMER or MetaCyc_GJVM_1991_MONOMER

2. RXN-5341.c, EC 3.2.1.21
   H2O + linamarin ⇌ beta-D-glucose + 2-hydroxy-2-methylpropanenitrile  (intracellular)
   Genes: Clo1100_0214 or Clo1100_0765 or Clo1100_2937 or Clo1100_4009

3. RXN-9674.c, EC 3.2.1.21
   beta-D-glucose + (2R)-2-hydroxy-2-methylbutanenitrile ⇌ lotaustralin + H2O  (intracellular)
   Genes: Clo1100_0214 or Clo1100_0765 or Clo1100_2937 or Clo1100_4009

4. RXN-9588.c, EC 3.2.1.-, 3.2.1.21
   H2O + dhurrin ⇌ beta-D-glucose + (S)-4-hydroxymandelonitrile  (intracellular)
   Genes: Clo1100_0214 or Clo1100_0765 or Clo1100_2937 or Clo1100_4009

5. amygdalin beta-glucosidase, EC 3.2.1.117, 3.2.1.21
   H2O + (R)-amygdalin ⇌ (R)-prunasin + D-glucopyranose  (intracellular)
   Genes: Clo1100_0214 or Clo1100_0765 or Clo1100_2937 or Clo1100_4009

6. (R)-Prunasin beta-D-glucohydrolase, EC 3.2.1.118, 3.2.1.21
   H2O + (R)-prunasin ⇌ mandelonitrile + D-glucopyranose  (intracellular)
   Genes: Clo1100_0214 or Clo1100_0765 or Clo1100_2937 or Clo1100_4009

7. N-hydroxy-L-phenylalanine,NADPH:oxygen oxidoreductase (N-hydroxylating), EC 1.14.13.124
   H2O + N,N-dihydroxy-L-phenylalaninate + NADP(+) ⇌ H(+) + N-hydroxy-L-phenylalaninate + dioxygen + NADPH  (intracellular)

8. L-phenylalanine,NADPH:oxygen oxidoreductase (N-hydroxylating), EC 1.14.13.124
   H2O + N-hydroxy-L-phenylalaninate + NADP(+) ⇌ dioxygen + NADPH + L-phenylalanine  (intracellular)

9. L-aspartate:ammonia ligase (AMP-forming), EC 6.3.1.1, 6.3.5.4
   H(+) + diphosphate(3-) + AMP + L-asparagine zwitterion ⇌ NH4(+) + ATP + L-aspartate(1-)  (intracellular)
   Genes: Clo1100_0632 or Clo1100_0592 or Clo1100_0790 or MetaCyc_GJVM_591_MONOMER or MetaCyc_GJVM_631_MONOMER or MetaCyc_GJVM_788_MONOMER

10. L-Asparagine amidohydrolase, EC 3.5.1.1, 3.5.1.38, 3.5.5.4
   NH4(+) + L-aspartate(1-) ⇌ L-asparagine zwitterion + H2O  (intracellular)
   Genes: Clo1100_0592 or Clo1100_0632 or Clo1100_0790

Genes: Clo1100_0632, Clo1100_0592, Clo1100_0790, MetaCyc_GJVM_591_MONOMER, MetaCyc_GJVM_631_MONOMER, MetaCyc_GJVM_788_MONOMER, Clo1100_1993, Clo1100_2925, MetaCyc_GJVM_1703_MONOMER, MetaCyc_GJVM_1991_MONOMER, Clo1100_0214, Clo1100_0765, Clo1100_2937, Clo1100_4009